Gut microbiome atlas model msp_0935: Exchange and demand reactions
Organism: Peptostreptococcus anaerobius (metagenomic species pangenome msp_0935)
134 reactions.

Boundary reactions, boundary, both ways: Cl-; Cu2+; Mg; Ca2+; H2O; H2; Fe2+; fe3; L-Alanine; L-Arginine; L-Asparagine; L-Aspartate; L-Cysteine; L-Glutamate; L-Glutamine; L-Histidine; L-Isoleucine; L-Leucine; L-Lysine; L-Methionine; L-Phenylalanine; L-Threonine; L-Tryptophan; L-Tyrosine; L-Valine; Glycine; L-Proline; Mn2+; Co2+; Folate; H+; Zn2+; L-Serine.
Boundary reactions, boundary, enters the system: Sulfate; Phosphate; D-Glucose; Adenosine; AMP; Deoxyadenosine; D-Ribose; Heme; HYXN; Inosine; LACT; Maltose; Niacin; Pyridoxal; Riboflavin; Sucrose; Thymidine; Uracil; Uridine; PAN; D-Fructose; beta D-Galactose; Starch.
Boundary reactions, boundary, closed by default: NH3; Nitrite; O2; Amylotriose; BIOT; Cytidine; Cytosine; D-Alanine; Deoxyguanosine; Deoxyinosine; Deoxyuridine; D-Serine; Glycerol; GSH; Guanine; Homocysteine; L-Inositol; Ornithine; PPi; XAN; 5'-Deoxyadenosine; BET; Calomide; Carnosine; Cbl; Citrate; Cys-Gly; Dulcose; Glycolaldehyde; Maltohexaose; Methanol; N-Acetyl-D-glucosamine; PM; Putrescine; Sorbitol; Spermidine; Taurine; Thiamin; Oxidized glutathione; Adenine; Nicotinamide; D-Glutamate; N-Acetyl-D-mannosamine; Siroheme; Selenate; Menaquinone 7; 2-Demethylmenaquinone 8; Menaquinone 8; Ubiquinone-8; ABEE; Neu5Ac; indol; Nicotinamide ribonucleotide; 1,2-Diacyl-sn-glycerol dioctadecanoyl; L-Fucose; Amylose; H2O2; Sulfite; N2.
Boundary reactions, boundary, leaves the system: Biomass; Butyrate; D-Lactate; Ethanol; Formate; L-Lactate; Propionate; CO2; Acetate; Succinate; (S,S)-2,3-Butanediol; BDOH; H2S; Acetaldehyde; Choline; Acetoacetate; Formaldehyde; Fumarate; Isovaleric acid.